CMP phosphorylation in an organism or community that the file does not name
Subsystem of L_lactis_NZ9000 (DriesClose/Validation-PaRMMoSaHN), a genome-scale metabolic model of an organism or community that the file does not name. It holds 14 reactions and 3 genes.

reaction | equation | compartment | EC | gene rule | PMID
rxn00107_c0: ATP:2'-deoxy-5-hydroxymethylcytidine-5'-diphosphate phosphotransferase | ATP + 2'-Deoxy-5-hydroxymethylcytidine-5'-diphosphate <-> ADP + 2'-Deoxy-5-hydroxymethylcytidine-5'-triphosphate | cytosol | 2.7.4.6 | KDHFCO_12245 | -
rxn00117_c0: ATP:UDP phosphotransferase | ATP + UDP <-> ADP + UTP | cytosol | 2.7.4.6 | KDHFCO_12245 | -
rxn00237_c0: ATP:GDP phosphotransferase | ATP + GDP <-> ADP + GTP | cytosol | 2.7.4.6 | KDHFCO_12245 | -
rxn00238_c0: ATP:nucleoside-diphosphate phosphotransferase | ATP + NDP <-> ADP + NTP | cytosol | 2.7.4.6 | KDHFCO_12245 | -
rxn00364_c0: ATP:CMP phosphotransferase | H+ + ATP + CMP -> ADP + CDP | cytosol | 2.7.4.14, 2.7.4.25 | KDHFCO_03865 or KDHFCO_11875 | -
rxn00409_c0: ATP:CDP phosphotransferase | ATP + CDP <-> ADP + CTP | cytosol | 2.7.4.6 | KDHFCO_12245 | -
rxn00515_c0: ATP:IDP phosphotransferase | ATP + IDP <-> ADP + ITP | cytosol | 2.7.4.6 | KDHFCO_12245 | -
rxn00839_c0: ATP:dADP phosphotransferase | ATP + dADP <-> ADP + dATP | cytosol | 2.7.4.6 | KDHFCO_12245 | -
rxn01219_c0: ATP:dCMP phosphotransferase | H+ + ATP + dCMP <-> ADP + dCDP | cytosol | 2.7.4.14, 2.7.4.25 | KDHFCO_03865 or KDHFCO_11875 | -
rxn01673_c0: ATP:dCDP phosphotransferase | ATP + dCDP <-> ADP + dCTP | cytosol | 2.7.4.6 | KDHFCO_12245 | -
rxn01353_c0: ATP:dGDP phosphotransferase | ATP + dGDP <-> ADP + dGTP | cytosol | 2.7.4.6 | KDHFCO_12245 | -
rxn01512_c0: ATP:dTDP phosphotransferase | ATP + dTDP <-> ADP + TTP | cytosol | 2.7.4.6 | KDHFCO_12245 | -
rxn01678_c0: ATP:dUDP phosphotransferase | ATP + dUDP <-> ADP + dUTP | cytosol | 2.7.4.6 | KDHFCO_12245 | -
rxn02517_c0: ATP:dIDP phosphotransferase | ATP + dIDP <-> ADP + dITP | cytosol | 2.7.4.6 | KDHFCO_12245 | -